formaldehyde assimilation II (assimilatory RuMP Cycle) in an organism or community that the file does not name
Subsystem of GCA_001314995.1 (dienerlab/2026_strain_course), a genome-scale metabolic model of an organism or community that the file does not name. It holds 34 reactions and 7 genes.

reaction | equation | compartment | EC | gene rule | PMID
rxn01870_c0: D-Fructose 1-phosphate D-glyceraldehyde-3-phosphate-lyase | D-fructose-1-phosphate <=> Glycerone-phosphate + D-Glyceraldehyde | cytosol | 4.1.2.13 | CP012938_1_1683 or CP012938_1_1741 | -
rxn00786_c0: D-fructose-1,6-bisphosphate D-glyceraldehyde-3-phosphate-lyase (glycerone-phosphate-forming) | D-fructose-1,6-bisphosphate <=> Glycerone-phosphate + Glyceraldehyde3-phosphate | cytosol | 4.1.2.13 | CP012938_1_1683 or CP012938_1_1741 | -
rxn01334_c0: Sedoheptulose 1,7-bisphosphate D-glyceraldehyde-3-phosphate-lyase | Sedoheptulose 1,7-bisphosphate <=> Glycerone-phosphate + D-Erythrose4-phosphate | cytosol | 4.1.2.13 | CP012938_1_1683 or CP012938_1_1741 | -
rxn15116_c0: beta-D-fructose-1,6-bisphosphate D-glyceraldehyde-3-phosphate-lyase (glycerone-phosphate-forming) | 1,6-di-O-phosphonato-beta-D-fructofuranose <=> Glycerone-phosphate + Glyceraldehyde3-phosphate | cytosol | 4.1.2.13 | CP012938_1_1683 or CP012938_1_1741 | -
rxn00785_c0: D-Fructose 6-phosphate:D-glyceraldehyde-3-phosphate glycolaldehyde transferase | D-fructose-6-phosphate + Glyceraldehyde3-phosphate <=> D-Xylulose5-phosphate + D-Erythrose4-phosphate | cytosol | 2.2.1.1 | CP012938_1_204 | -
rxn01116_c0: D-Ribulose-5-phosphate 3-epimerase | D-Ribulose5-phosphate <=> D-Xylulose5-phosphate | cytosol | 5.1.3.1 | CP012938_1_4017 | -
rxn01200_c0: Sedoheptulose-7-phosphate:D-glyceraldehyde-3-phosphate glycolaldehyde transferase | Glyceraldehyde3-phosphate + Sedoheptulose7-phosphate <=> ribose-5-phosphate + D-Xylulose5-phosphate | cytosol | 2.2.1.1 | CP012938_1_204 | -
rxn00777_c0: D-ribose-5-phosphate aldose-ketose-isomerase | ribose-5-phosphate <=> D-Ribulose5-phosphate | cytosol | 5.3.1.6 | - | -
rxn15114_c0: D-ribose-5-phosphate aldose-ketose-isomerase | alpha-D-Ribose 5-phosphate <=> D-Ribulose5-phosphate | cytosol | 5.3.1.6 | - | -
rxn04443_c0: sedoheptulose-7-phosphate:D-glyceraldehyde-3-phosphate glycolaldehydetransferase | ribose-5-phosphate + Aminofructose 6-phosphate <=> Sedoheptulose7-phosphate + Iminoerythrose 4-phosphate | cytosol | 2.2.1.1 | CP012938_1_204 | -
rxn01333_c0: sedoheptulose-7-phosphate:D-glyceraldehyde-3-phosphate glyceronetransferase | Glyceraldehyde3-phosphate + Sedoheptulose7-phosphate <=> D-fructose-6-phosphate + D-Erythrose4-phosphate | cytosol | 2.2.1.2 | CP012938_1_1682 | -
rxn00545_c0: ATP:D-fructose-6-phosphate 1-phosphotransferase | ATP + D-fructose-6-phosphate => H+ + ADP + D-fructose-1,6-bisphosphate | cytosol | 2.7.1.11 | CP012938_1_2064 or CP012938_1_3427 | -
rxn00554_c0: CTP:D-fructose-6-phosphate 1-phosphotransferase | CTP + D-fructose-6-phosphate => H+ + CDP + D-fructose-1,6-bisphosphate | cytosol | 2.7.1.11 | CP012938_1_2064 or CP012938_1_3427 | -
rxn00556_c0: UTP:D-fructose-6-phosphate 1-phosphotransferase | UTP + D-fructose-6-phosphate => H+ + UDP + D-fructose-1,6-bisphosphate | cytosol | 2.7.1.11 | CP012938_1_2064 or CP012938_1_3427 | -
rxn00557_c0: ITP:D-fructose-6-phosphate 1-phosphotransferase | ITP + D-fructose-6-phosphate => H+ + IDP + D-fructose-1,6-bisphosphate | cytosol | 2.7.1.11 | CP012938_1_2064 or CP012938_1_3427 | -
rxn15271_c0: beta-D-Fructose 6-phosphate:D-glyceraldehyde-3-phosphate glycolaldehyde transferase | Glyceraldehyde3-phosphate + 6-O-phosphonato-beta-D-fructofuranose <=> D-Xylulose5-phosphate + D-Erythrose4-phosphate | cytosol | 2.2.1.1 | CP012938_1_204 | -
rxn04676_c0: D-xylulose-5-phosphate:thiamin diphosphate glycolaldehydetransferase | TPP + D-Xylulose5-phosphate <=> Glyceraldehyde3-phosphate + 2-(1,2-Dihydroxyethyl)-TPP | cytosol | 2.2.1.1 | CP012938_1_204 | -
rxn15228_c0: Sedoheptulose-7-phosphate:D-glyceraldehyde-3-phosphate glycolaldehyde transferase | Glyceraldehyde3-phosphate + Sedoheptulose7-phosphate <=> D-Xylulose5-phosphate + alpha-D-Ribose 5-phosphate | cytosol | 2.2.1.1 | CP012938_1_204 | -
rxn15630_c0: sedoheptulose-7-phosphate:D-glyceraldehyde-3-phosphate glycolaldehydetransferase | Aminofructose 6-phosphate + alpha-D-Ribose 5-phosphate <=> Sedoheptulose7-phosphate + Iminoerythrose 4-phosphate | cytosol | 2.2.1.1 | CP012938_1_204 | -
rxn01343_c0: ATP:Sedoheptulose 7-phosphate 1-phosphotransferase | ATP + Sedoheptulose7-phosphate => H+ + ADP + Sedoheptulose 1,7-bisphosphate | cytosol | 2.7.1.11 | CP012938_1_2064 or CP012938_1_3427 | -
rxn01346_c0: CTP:Sedoheptulose 7-phosphate 1-phosphotransferase | CTP + Sedoheptulose7-phosphate => H+ + CDP + Sedoheptulose 1,7-bisphosphate | cytosol | 2.7.1.11 | CP012938_1_2064 or CP012938_1_3427 | -
rxn01347_c0: UTP:Sedoheptulose 7-phosphate 1-phosphotransferase | UTP + Sedoheptulose7-phosphate => H+ + UDP + Sedoheptulose 1,7-bisphosphate | cytosol | 2.7.1.11 | CP012938_1_2064 or CP012938_1_3427 | -
rxn01348_c0: ITP:Sedoheptulose 7-phosphate 1-phosphotransferase | ITP + Sedoheptulose7-phosphate => H+ + IDP + Sedoheptulose 1,7-bisphosphate | cytosol | 2.7.1.11 | CP012938_1_2064 or CP012938_1_3427 | -
rxn04678_c0: D-Sedoheptulose-7-phosphate:thiamin diphosphate glycolaldehydetransferase | TPP + Sedoheptulose7-phosphate <=> ribose-5-phosphate + 2-(1,2-Dihydroxyethyl)-TPP | cytosol | 2.2.1.1 | CP012938_1_204 | -
rxn15640_c0: D-Sedoheptulose-7-phosphate:thiamin diphosphate glycolaldehydetransferase | TPP + Sedoheptulose7-phosphate <=> 2-(1,2-Dihydroxyethyl)-TPP + alpha-D-Ribose 5-phosphate | cytosol | 2.2.1.1 | CP012938_1_204 | -
rxn02314_c0: ATP:D-tagatose-6-phosphate 1-phosphotransferase | ATP + D-Tagatose 6-phosphate => H+ + ADP + D-Tagatose 1,6-biphosphate | cytosol | 2.7.1.11 | CP012938_1_2064 or CP012938_1_3427 | -
rxn02315_c0: CTP:D-Tagatose 6-phosphate 1-phosphotransferase | CTP + D-Tagatose 6-phosphate => H+ + CDP + D-Tagatose 1,6-biphosphate | cytosol | 2.7.1.11 | CP012938_1_2064 or CP012938_1_3427 | -
rxn02316_c0: UTP:D-Tagatose 6-phosphate 1-phosphotransferase | UTP + D-Tagatose 6-phosphate => H+ + UDP + D-Tagatose 1,6-biphosphate | cytosol | 2.7.1.11 | CP012938_1_2064 or CP012938_1_3427 | -
rxn02317_c0: ITP:D-Tagatose 6-phosphate 1-phosphotransferase | ITP + D-Tagatose 6-phosphate => H+ + IDP + D-Tagatose 1,6-biphosphate | cytosol | 2.7.1.11 | CP012938_1_2064 or CP012938_1_3427 | -
rxn15063_c0: CTP:D-fructose-6-phosphate 1-phosphotransferase | CTP + 6-O-phosphonato-beta-D-fructofuranose => H+ + CDP + 1,6-di-O-phosphonato-beta-D-fructofuranose | cytosol | 2.7.1.11 | CP012938_1_2064 or CP012938_1_3427 | -
rxn15065_c0: UTP:D-fructose-6-phosphate 1-phosphotransferase | UTP + 6-O-phosphonato-beta-D-fructofuranose => H+ + UDP + 1,6-di-O-phosphonato-beta-D-fructofuranose | cytosol | 2.7.1.11 | CP012938_1_2064 or CP012938_1_3427 | -
rxn15066_c0: ITP:D-fructose-6-phosphate 1-phosphotransferase | ITP + 6-O-phosphonato-beta-D-fructofuranose => H+ + IDP + 1,6-di-O-phosphonato-beta-D-fructofuranose | cytosol | 2.7.1.11 | CP012938_1_2064 or CP012938_1_3427 | -
rxn15493_c0: ATP:D-fructose-6-phosphate 1-phosphotransferase | ATP + 6-O-phosphonato-beta-D-fructofuranose => H+ + ADP + 1,6-di-O-phosphonato-beta-D-fructofuranose | cytosol | 2.7.1.11 | CP012938_1_2064 or CP012938_1_3427 | -
rxn33862_c0: Ribulose Phosphate 3 Epimerase | L-ribulose-5-phosphate <=> L-Xylulose 5-phosphate | cytosol | 5.1.3.1 | CP012938_1_4017 | -